SRR9219826.asm1 (Gibbons-Lab/2021_microbiome_course_data): Nitrogen metabolism
Organism: an organism or community that the file does not name
6 reactions and 4 genes.
The model file names no subsystems; reactions are grouped by the subsystem or pathway that their identifiers have in BiGG, VMH, KEGG or MetaCyc, so a group may be only a fragment of its pathway.

reaction | equation | compartment | EC | gene rule | PMID
ALLTN: Allantoinase | Allantoin + H2O → Allantoate + H+ | cytosol | 3.5.2.5 | k141_39_37 | -
H2CO3D: Carboxylic acid dissociation | CO2 + H2O ⇌ Carbonic acid | cytosol | - | k141_48_38 | -
NTRIR3pp: Nitrite Reductase (Ubiquinole-8, periplasm) | 2 H+ [periplasm] + Nitrite [periplasm] + 3 Ubiquinol-8 [cytosol] → 2 H2O [periplasm] + Ammonium [periplasm] + 3 Ubiquinone-8 [cytosol] | several | - | - | -
UGLYCH: Ureidoglycolate hydrolase | H2O + 2 H+ + (-)-Ureidoglycolate → CO2 + Glyoxylate + 2 Ammonium | cytosol | 3.5.1.116, 3.5.3.19 | - | -
GDH1: Glutamate dehydrogenase (NAD) | L-Glutamate + H2O + NAD+ ⇌ 2-Oxoglutarate + 2 H+ + NADH + Ammonia | cytosol | 1.4.1.2, 1.4.1.3, 1.4.1.4 | k141_48_32 | -
GLMS_syn: L-glutamate ferredoxin oxidoreductase | 2-Oxoglutarate + 2 Reduced ferredoxin + L-Glutamine + 2 H+ → 2 Oxidized ferredoxin + 2 L-Glutamate | cytosol | 1.4.7.1 | k141_39_49 | -